One subsystem of Path2Models BMID000000142653, a genome-scale metabolic model of Mycobacterium tuberculosis H37Rv: 8 reactions and 9 genes.
The model assigns no subsystems; reactions are grouped by the KEGG pathway of their KEGG reaction, so a group may be only a fragment of its pathway. Arrows are two-way because the pipeline did not curate directions.

1. D-glyceraldehyde-3-phosphate aldose-ketose-isomerase, EC 5.3.1.1
   glycerone phosphate <-> D-glyceraldehyde 3-phosphate  (intracellular)
   Genes: RVBD_1438

2. 1D-myo-inositol-3-phosphate lyase (isomerizing), EC 5.5.1.4
   beta-D-glucose 6-phosphate(2-) <-> 1D-myo-inositol 3-phosphate(2-)  (intracellular)
   Genes: RVBD_0046c

3. 1D-myo-Inositol 3-phosphate phosphohydrolase, EC 3.1.3.25
   H2O + 1D-myo-inositol 3-phosphate(2-) <-> myo-inositol + phosphate  (intracellular)
   Genes: RVBD_1604 or RVBD_2701c

4. 1D-myo-Inositol 4-phosphate phosphohydrolase, EC 3.1.3.25
   H2O + 1D-myo-inositol 4-phosphate(2-) <-> myo-inositol + phosphate  (intracellular)
   Genes: RVBD_1604 or RVBD_2701c

5. 1D-myo-Inositol 1-phosphate phosphohydrolase, EC 3.1.3.25
   H2O + 1D-myo-inositol 1-phosphate(2-) <-> myo-inositol + phosphate  (intracellular)
   Genes: RVBD_1604 or RVBD_2701c

6. 1-Phosphatidyl-D-myo-inositol inositolphosphohydrolase, EC 3.1.4.3, 4.6.1.13
   H2O + a 1-phosphatidyl-1D-myo-inositol <-> 1,2-diacyl-sn-glycerol + 1D-myo-inositol 1-phosphate(2-)  (intracellular)
   Genes: RVBD_1755c or RVBD_2349c or RVBD_2350c or RVBD_2351c

7. 3-Oxopropanoate:NAD+ oxidoreductase (decarboxylating, CoA-acetylating), EC 1.2.1.-, 1.2.1.18, 1.2.1.27
   CoA + 3-oxopropanoate + NAD(+) <-> NADH(2-) + CO(2) + acetyl-CoA(4-)  (intracellular)
   Genes: RVBD_0753c

8. 3-Oxopropanoate:NADP+ oxidoreductase (decarboxylating, CoA-acetylating), EC 1.2.1.-, 1.2.1.18
   CO(2) + acetyl-CoA(4-) + NADPH <-> CoA + 3-oxopropanoate + NADP(+)  (intracellular)
   Genes: RVBD_0753c

Genes: RVBD_1438, RVBD_0753c, RVBD_1604, RVBD_2701c, RVBD_0046c, RVBD_1755c, RVBD_2349c, RVBD_2350c, RVBD_2351c

Subsystem: Inositol phosphate metabolism